Fructose and mannose metabolism in Hafnia alvei ATCC 51873
Subsystem of AGORA2 Hafnia alvei ATCC 51873, a genome-scale metabolic model of Hafnia alvei ATCC 51873, version 2.01. It holds 16 reactions and 18 genes.
Reactions are grouped by the subsystem they have in other AGORA2 strains.

reaction | equation | compartment | EC | gene rule | PMID
FCI: L-fucose isomerase | L-fucose ⇌ L-fuculose | cytoplasm | 5.3.1.25 | g.23113.CDS.2607 | -
FCLK: L-fuculokinase | ATP + L-fuculose → ADP + L-Fuculose 1-phosphate + H+ | cytoplasm | 2.7.1.51 | g.23113.CDS.2971 | -
FCLPA: L-fuculose 1-phosphate aldolase | L-Fuculose 1-phosphate ⇌ Dihydroxyacetone phosphate + (S)-lactaldehyde | cytoplasm | 4.1.2.17 | g.23113.CDS.2160 | -
FBA2: D-Fructose 1-Phosphate D-Glyceraldehyde-3-Phosphate-Lyase | D-Fructose 1-phosphate ⇌ Dihydroxyacetone phosphate + D-Glyceraldehyde | cytoplasm | 4.1.2.13 | g.23113.CDS.1394 | -
RMPA: Rhamnulose-1-phosphate aldolase | L-Rhamnulose 1-phosphate ⇌ Dihydroxyacetone phosphate + (S)-lactaldehyde | cytoplasm | 4.1.2.19 | g.23113.CDS.3067 | -
TRIOK: Triokinase | ATP + D-Glyceraldehyde → ADP + Glyceraldehyde 3-phosphate + H+ | cytoplasm | 2.7.1.28 | g.23113.CDS.407 | -
FK: Fucokinase | ATP + L-fucose → ADP + L-Fucose 1-phosphate + H+ | cytoplasm | 2.7.1.52 | g.23113.CDS.572 | -
M1PD: mannitol-1-phosphate 5-dehydrogenase | D-Mannitol 1-phosphate + NAD+ ⇌ D-Fructose 6-phosphate + H+ + NADH | cytoplasm | 1.1.1.17 | g.23113.CDS.2110 or g.23113.CDS.2110 | -
MAN6PI: Mannose-6-Phosphate Isomerase | D-Mannose 6-phosphate ⇌ D-Fructose 6-phosphate | cytoplasm | 5.3.1.8 | g.23113.CDS.863 | -
MANA4: Alpha-galactosidase (EC 3.2.1.22) | H2O + mannotriose (beta-1,4) ⇌ D-Galactose + Melibiose | cytoplasm | 3.2.1.22 | g.23113.CDS.219 or g.23113.CDS.254 | -
MNLP: mannitol 1 phosphatase | H2O + D-Mannitol 1-phosphate → D-Mannitol + phosphate | cytoplasm | - | g.23113.CDS.741 | -
RMI: L-rhamnose isomerase | L-Rhamnose ⇌ L-Rhamnulose | cytoplasm | 5.3.1.14 | g.23113.CDS.3475 or g.23113.CDS.3475 | -
RMK: rhamnulokinase | ATP + L-Rhamnulose → ADP + H+ + L-Rhamnulose 1-phosphate | cytoplasm | 2.7.1.5 | g.23113.CDS.3331 or g.23113.CDS.4013 | -
XYLI2: xylose isomerase | D-glucose ⇌ D-Fructose | cytoplasm | 5.3.1.5 | g.23113.CDS.4293 or g.23113.CDS.3801 | -
HEX7: Hexokinase (D-Fructose:ATP) | ATP + D-Fructose → ADP + D-Fructose 6-phosphate + H+ | cytoplasm | 2.7.1.1, 2.7.1.4 | - | -
KHK: Ketohexokinase | ATP + D-Fructose → ADP + D-Fructose 1-phosphate + H+ | cytoplasm | 2.7.1.3 | g.23113.CDS.2848 | -